Pathway: Pantothenate and CoA biosynthesis - Chlamydia pecorum E58
KEGG pathway cpm00770
Organism: Chlamydia pecorum E58 (Prokaryotes > Bacteria > Chlamydiota > Chlamydia)
The steps and any description are KEGG's general ones. This genome's genes are matched to them by orthology.
Class: Metabolism > Metabolism of cofactors and vitamins

Reactions
Dephospho-CoA => CoA. ATP + Dephospho-CoA <=> ADP + CoA (R00130, EC 2.7.1.24). Catalysed by dephospho-CoA kinase: coaE (G5S_0438).
CoA + Apo-[acyl-carrier protein] => Acyl-carrier protein + Adenosine 3',5'-bisphosphate. CoA + Apo-[acyl-carrier protein] <=> Adenosine 3',5'-bisphosphate + Acyl-carrier protein (R01625, EC 2.7.8.7). Catalysed by holo-[acyl-carrier protein] synthase: acpS (G5S_0822).
